A KEGG organism pathway
Organism: Streptomyces sp. ID38640 (Prokaryotes > Bacteria > Actinomycetota > Streptomyces)
Projected from a reference pathway through KEGG orthologs, so not all of it need apply to this organism.
Only part of this genome's gene assignments is listed here.

## Reactions
* O-1-Alk-1-enyl-2-acyl-sn-glycero-3-phosphoethanolamine => 1-Alkenyl-2-acylglycerol. O-1-Alk-1-enyl-2-acyl-sn-glycero-3-phosphoethanolamine + H2O <=> 1-Alkenyl-2-acylglycerol + Ethanolamine phosphate (R07381, EC 3.1.4.3). Catalysed by phospholipase C: G7Z12_10705.

The pathway described above: Ether lipid metabolism - Streptomyces sp. ID38640
KEGG pathway stid00565
Class: Metabolism > Lipid metabolism
